Bifidobacterium angulatum DSM 20098 (cgj-tang/MAMBO_MCMC_run): Fatty acid activation
Organism: Bifidobacterium angulatum DSM 20098 = JCM 7096
4 reactions and 4 genes.
The model file names no subsystems; reactions are grouped by the subsystem or pathway that their identifiers have in BiGG, VMH, KEGG or MetaCyc, so a group may be only a fragment of its pathway.

1. fatty-acid--CoA ligase (hexadecanoate) (FACOAL160), EC 6.2.1.3
   ATP + CoA + Hexadecanoate (n-C16:0) ⇌ AMP + Palmitoyl-CoA (n-C16:0CoA) + Diphosphate  (cytosol)
   Genes: 0000000.0.peg.1472 or 0000000.0.peg.882 or 0000000.0.peg.902 or 0000000.0.peg.997

2. fatty-acid--CoA ligase (hexadecenoate) (FACOAL161), EC 3.1.2.14
   ATP + CoA + Hexadecenoate (n-C16:1) ⇌ AMP + Hexadecenoyl-CoA (n-C16:1CoA) + Diphosphate  (cytosol)
   Genes: 0000000.0.peg.1472 or 0000000.0.peg.882 or 0000000.0.peg.902 or 0000000.0.peg.997

3. fatty-acid--CoA ligase (octadecanoate) (FACOAL180), EC 6.2.1.3
   ATP + CoA + octadecanoate (n-C18:0) ⇌ AMP + Diphosphate + Stearoyl-CoA (n-C18:0CoA)  (cytosol)
   Genes: 0000000.0.peg.1472 or 0000000.0.peg.882 or 0000000.0.peg.902 or 0000000.0.peg.997

4. fatty-acid--CoA ligase (octadecenoate) (FACOAL181), EC 6.2.1.3
   ATP + CoA + octadecenoate (n-C18:1) ⇌ AMP + Octadecenoyl-CoA (n-C18:1CoA) + Diphosphate  (cytosol)
   Genes: 0000000.0.peg.1472 or 0000000.0.peg.882 or 0000000.0.peg.902 or 0000000.0.peg.997